A KEGG organism pathway
Organism: Promicromonospora sp. MS192 (Prokaryotes > Bacteria > Actinomycetota > Promicromonospora)
Genes are placed on KEGG's reference pathway by orthology. The organism may not use every step.
Only part of this genome's gene assignments is listed here.

[Reactions]
* Isochorismate => 2-Succinyl-5-enolpyruvyl-6-hydroxy-3-cyclohexene-1-carboxylate. Isochorismate + 2-Oxoglutarate <=> 2-Succinyl-5-enolpyruvyl-6-hydroxy-3-cyclohexene-1-carboxylate + CO2 (R08165, EC 2.2.1.9). Catalysed by 2-succinyl-5-enolpyruvyl-6-hydroxy-3-cyclohexene-1-carboxylate synthase: menD (ACO229_19125).
* (1R,6R)-6-Hydroxy-2-succinylcyclohexa-2,4-diene-1-carboxylate => 2-Succinylbenzoate. 2-Succinylbenzoate + H2O <=> (1R,6R)-6-Hydroxy-2-succinylcyclohexa-2,4-diene-1-carboxylate (R04031, EC 4.2.1.113). Catalysed by o-succinylbenzoate synthase: ACO229_19130.

The pathway described above: Ubiquinone and other terpenoid-quinone biosynthesis - Promicromonospora sp. MS192
KEGG pathway proz00130
Class: Metabolism > Metabolism of cofactors and vitamins
